One subsystem of Generic genome-scale metabolic model of Homo sapiens (jyryu3161/troppo), a genome-scale metabolic model of Homo sapiens: 2077 reactions and 445 genes (part 11 of 11).

- 2-Oleoylglycerophosphocholine [extracellular] -> 2-Oleoylglycerophosphocholine [cytosol]. Transport of 2-Oleoylglycerophosphocholine, Vescicular, no gene assigned. PMID 10856719.
- ATP [cytosol] + H2O [cytosol] + 2-Stearoylglycerophosphocholine [cytosol] -> ADP [cytosol] + H+ [cytosol] + Pi [cytosol] + 2-Stearoylglycerophosphocholine [extracellular]. Transport of 2-Stearoylglycerophosphocholine (EC 3.6.3.44, 3.6.3.1), encoded by ABCB4 or ATP8B1 or ATP8B2 or ABCA1 or ATP10A. PMID 9070263, 11355874, 25947375.
- 2-Stearoylglycerophosphocholine [extracellular] -> 2-Stearoylglycerophosphocholine [cytosol]. Transport of 2-Stearoylglycerophosphocholine, Vescicular, no gene assigned. PMID 10856719.
- ATP [cytosol] + H2O [cytosol] + 1-Arachidonoyl-Glycero-3-Phosphocholine [cytosol] -> ADP [cytosol] + H+ [cytosol] + Pi [cytosol] + 1-Arachidonoyl-Glycero-3-Phosphocholine [extracellular]. Transport of 1-Arachidonoyl-Glycero-3-Phosphocholine (EC 3.6.3.44, 3.6.3.1), encoded by ABCB4 or ATP8B1 or ATP8B2 or ABCA1 or ATP10A. PMID 9070263, 11355874, 25947375.
- 1-Arachidonoyl-Glycero-3-Phosphocholine [extracellular] -> 1-Arachidonoyl-Glycero-3-Phosphocholine [cytosol]. Transport of 1-Arachidonoyl-Glycero-3-Phosphocholine, Vescicular, no gene assigned. PMID 10856719.
- ATP [cytosol] + H2O [cytosol] + 1-Docosahexaenoylglycerophosphocholine [cytosol] -> ADP [cytosol] + H+ [cytosol] + Pi [cytosol] + 1-Docosahexaenoylglycerophosphocholine [extracellular]. Transport of 1-Docosahexaenoylglycerophosphocholine (EC 3.6.3.44, 3.6.3.1), encoded by ABCB4 or ATP8B1 or ATP8B2 or ABCA1 or ATP10A. PMID 9070263, 11355874, 25947375.
- 1-Docosahexaenoylglycerophosphocholine [extracellular] -> 1-Docosahexaenoylglycerophosphocholine [cytosol]. Transport of 1-Docosahexaenoylglycerophosphocholine, Vescicular, no gene assigned. PMID 10856719.
- ATP [cytosol] + H2O [cytosol] + 1-Eicosadienoylglycerophosphocholine (Delta 11,14) [cytosol] -> ADP [cytosol] + H+ [cytosol] + Pi [cytosol] + 1-Eicosadienoylglycerophosphocholine (Delta 11,14) [extracellular]. Transport of 1-Eicosadienoylglycerophosphocholine (Delta 11, 14) (EC 3.6.3.44, 3.6.3.1), encoded by ABCB4 or ATP8B1 or ATP8B2 or ABCA1 or ATP10A. PMID 9070263, 11355874, 25947375.
- 1-Eicosadienoylglycerophosphocholine (Delta 11,14) [extracellular] -> 1-Eicosadienoylglycerophosphocholine (Delta 11,14) [cytosol]. Transport of 1-Eicosadienoylglycerophosphocholine (Delta 11, 14), Vescicular, no gene assigned. PMID 10856719.
- ATP [cytosol] + H2O [cytosol] + 1-Eicosatrienoylglycerophosphocholine (Delta 11, 14, 17) [cytosol] -> ADP [cytosol] + H+ [cytosol] + Pi [cytosol] + 1-Eicosatrienoylglycerophosphocholine (Delta 11, 14, 17) [extracellular]. Transport of 1-Eicosatrienoylglycerophosphocholine (Delta 11, 14, 17) (EC 3.6.3.44, 3.6.3.1), encoded by ABCB4 or ATP8B1 or ATP8B2 or ABCA1 or ATP10A. PMID 9070263, 11355874, 25947375.
- 1-Eicosatrienoylglycerophosphocholine (Delta 11, 14, 17) [extracellular] -> 1-Eicosatrienoylglycerophosphocholine (Delta 11, 14, 17) [cytosol]. Transport of 1-Eicosatrienoylglycerophosphocholine (Delta 11, 14, 17), Vescicular, no gene assigned. PMID 10856719.
- ATP [cytosol] + H2O [cytosol] + 1-Heptadecanoylglycerophosphocholine [cytosol] -> ADP [cytosol] + H+ [cytosol] + Pi [cytosol] + 1-Heptadecanoylglycerophosphocholine [extracellular]. Transport of 1-Heptadecanoylglycerophosphocholine (EC 3.6.3.44, 3.6.3.1), encoded by ABCB4 or ATP8B1 or ATP8B2 or ABCA1 or ATP10A. PMID 9070263, 11355874, 25947375.
- 1-Heptadecanoylglycerophosphocholine [extracellular] -> 1-Heptadecanoylglycerophosphocholine [cytosol]. Transport of 1-Heptadecanoylglycerophosphocholine, Vescicular, no gene assigned. PMID 10856719.
- ATP [cytosol] + H2O [cytosol] + 1-Linoleoylglycerophosphocholine (Delta 9,12) [cytosol] -> ADP [cytosol] + H+ [cytosol] + Pi [cytosol] + 1-Linoleoylglycerophosphocholine (Delta 9,12) [extracellular]. Transport of 1-Linoleoylglycerophosphocholine (Delta 9, 12) (EC 3.6.3.44, 3.6.3.1), encoded by ABCB4 or ATP8B1 or ATP8B2 or ABCA1 or ATP10A. PMID 9070263, 11355874, 25947375.
- 1-Linoleoylglycerophosphocholine (Delta 9,12) [extracellular] -> 1-Linoleoylglycerophosphocholine (Delta 9,12) [cytosol]. Transport of 1-Linoleoylglycerophosphocholine (Delta 9, 12), Vescicular (EC 3.6.3.44, 3.6.3.1), no gene assigned. PMID 10856719.
- ATP [cytosol] + H2O [cytosol] + 1-Myristoylglycerophosphocholine [cytosol] -> ADP [cytosol] + H+ [cytosol] + Pi [cytosol] + 1-Myristoylglycerophosphocholine [extracellular]. Transport of 1-Myristoylglycerophosphocholine (EC 3.6.3.44, 3.6.3.1), encoded by ABCB4 or ATP8B1 or ATP8B2 or ABCA1 or ATP10A. PMID 9070263, 11355874, 25947375.
- 1-Myristoylglycerophosphocholine [extracellular] -> 1-Myristoylglycerophosphocholine [cytosol]. Transport of 1-Myristoylglycerophosphocholine, Vescicular, no gene assigned. PMID 10856719.
- ATP [cytosol] + H2O [cytosol] + 1-Pentadecanoylglycerophosphocholine, Sn1-Lpc (15:0) [cytosol] -> ADP [cytosol] + H+ [cytosol] + Pi [cytosol] + 1-Pentadecanoylglycerophosphocholine, Sn1-Lpc (15:0) [extracellular]. Transport of 1-Pentadecanoylglycerophosphocholine, Sn1-Lpc (15:0) (EC 3.6.3.44, 3.6.3.1), encoded by ABCB4 or ATP8B1 or ATP8B2 or ABCA1 or ATP10A. PMID 9070263, 11355874, 25947375.
- 1-Pentadecanoylglycerophosphocholine, Sn1-Lpc (15:0) [extracellular] -> 1-Pentadecanoylglycerophosphocholine, Sn1-Lpc (15:0) [cytosol]. Transport of 1-Pentadecanoylglycerophosphocholine, Sn1-Lpc (15:0), Vescicular, no gene assigned. PMID 10856719.
- ATP [cytosol] + H2O [cytosol] + 1-Octadeca-Trienoylglycerophosphocholine, Sn1-Lpc (18:3, Delta 9, 12, 15) [cytosol] -> ADP [cytosol] + H+ [cytosol] + Pi [cytosol] + 1-Octadeca-Trienoylglycerophosphocholine, Sn1-Lpc (18:3, Delta 9, 12, 15) [extracellular]. Transport of 1-Octadeca-Trienoylglycerophosphocholine, Sn1-Lpc (18:3, Delta 9, 12, 15) (EC 3.6.3.44, 3.6.3.1), encoded by ABCB4 or ATP8B1 or ATP8B2 or ABCA1 or ATP10A. PMID 9070263, 11355874, 25947375.
- 1-Octadeca-Trienoylglycerophosphocholine, Sn1-Lpc (18:3, Delta 9, 12, 15) [extracellular] -> 1-Octadeca-Trienoylglycerophosphocholine, Sn1-Lpc (18:3, Delta 9, 12, 15) [cytosol]. Transport of 1-Octadeca-Trienoylglycerophosphocholine, Sn1-Lpc (18:3, Delta 9, 12, 15), Vescicular, no gene assigned. PMID 10856719.
- ATP [cytosol] + H2O [cytosol] + 1-Octadeca-Trienoylglycerophosphocholine, Sn1-Lpc (18:3, Delta 6, 9, 12) [cytosol] -> ADP [cytosol] + H+ [cytosol] + Pi [cytosol] + 1-Octadeca-Trienoylglycerophosphocholine, Sn1-Lpc (18:3, Delta 6, 9, 12) [extracellular]. Transport of 1-Octadeca-Trienoylglycerophosphocholine, Sn1-Lpc (18:3, Delta 6, 9, 12) (EC 3.6.3.44, 3.6.3.1), encoded by ABCB4 or ATP8B1 or ATP8B2 or ABCA1 or ATP10A. PMID 9070263, 11355874, 25947375.
- 1-Octadeca-Trienoylglycerophosphocholine, Sn1-Lpc (18:3, Delta 6, 9, 12) [extracellular] -> 1-Octadeca-Trienoylglycerophosphocholine, Sn1-Lpc (18:3, Delta 6, 9, 12) [cytosol]. Transport of 1-Octadeca-Trienoylglycerophosphocholine, Sn1-Lpc (18:3, Delta 6, 9, 12), Vescicular, no gene assigned. PMID 10856719.
- ATP [cytosol] + H2O [cytosol] + 1-Nonadecanoylglycerophosphocholine, Sn1-Lpc (19:0) [cytosol] -> ADP [cytosol] + H+ [cytosol] + Pi [cytosol] + 1-Nonadecanoylglycerophosphocholine, Sn1-Lpc (19:0) [extracellular]. Transport of 1-NoNADecanoylglycerophosphocholine, Sn1-Lpc (19:0) (EC 3.6.3.44, 3.6.3.1), encoded by ABCB4 or ATP8B1 or ATP8B2 or ABCA1 or ATP10A. PMID 9070263, 11355874, 25947375.
- 1-Nonadecanoylglycerophosphocholine, Sn1-Lpc (19:0) [extracellular] -> 1-Nonadecanoylglycerophosphocholine, Sn1-Lpc (19:0) [cytosol]. Transport of 1-NoNADecanoylglycerophosphocholine, Sn1-Lpc (19:0), Vescicular (EC 3.6.3.44, 3.6.3.1), no gene assigned. PMID 10856719.
- ATP [cytosol] + H2O [cytosol] + 1-Eicosenoylglycerophosphocholine (Delta 11) ,Sn1-Lpc (20:1) [cytosol] -> ADP [cytosol] + H+ [cytosol] + Pi [cytosol] + 1-Eicosenoylglycerophosphocholine (Delta 11) ,Sn1-Lpc (20:1) [extracellular]. Transport of 1-Eicosenoylglycerophosphocholine (Delta 11) , Sn1-Lpc (20:1) (EC 3.6.3.44, 3.6.3.1), encoded by ABCB4 or ATP8B1 or ATP8B2 or ABCA1 or ATP10A. PMID 9070263, 11355874, 25947375.
- 1-Eicosenoylglycerophosphocholine (Delta 11) ,Sn1-Lpc (20:1) [extracellular] -> 1-Eicosenoylglycerophosphocholine (Delta 11) ,Sn1-Lpc (20:1) [cytosol]. Transport of 1-Eicosenoylglycerophosphocholine (Delta 11) , Sn1-Lpc (20:1), Vescicular (EC 3.6.3.44, 3.6.3.1), no gene assigned. PMID 10856719.
- ATP [cytosol] + H2O [cytosol] + 1-Dihomo-Linolenoylglycerophosphocholine (20:3, Delta 8, 11, 14), Lysopc A C20:3 [cytosol] -> ADP [cytosol] + H+ [cytosol] + Pi [cytosol] + 1-Dihomo-Linolenoylglycerophosphocholine (20:3, Delta 8, 11, 14), Lysopc A C20:3 [extracellular]. Transport of 1-Dihomo-Linolenoylglycerophosphocholine (20:3, Delta 8, 11, 14), Lysopc A C20:3 (EC 3.6.3.44, 3.6.3.1), encoded by ABCB4 or ATP8B1 or ATP8B2 or ABCA1 or ATP10A. PMID 9070263, 11355874, 25947375.
- 1-Dihomo-Linolenoylglycerophosphocholine (20:3, Delta 8, 11, 14), Lysopc A C20:3 [extracellular] -> 1-Dihomo-Linolenoylglycerophosphocholine (20:3, Delta 8, 11, 14), Lysopc A C20:3 [cytosol]. Transport of 1-Dihomo-Linolenoylglycerophosphocholine (20:3, Delta 8, 11, 14), Lysopc A C20:3, Vescicular (EC 3.6.3.44, 3.6.3.1), no gene assigned. PMID 10856719.
- ATP [cytosol] + H2O [cytosol] + 1-Eicosatetraenoylglycerophosphocholine (Delta 8, 11, 14, 17), Sn1-Lpc (20:4) [cytosol] -> ADP [cytosol] + H+ [cytosol] + Pi [cytosol] + 1-Eicosatetraenoylglycerophosphocholine (Delta 8, 11, 14, 17), Sn1-Lpc (20:4) [extracellular]. Transport of 1-Eicosatetraenoylglycerophosphocholine (Delta 8, 11, 14, 17), Sn1-Lpc (20:4) (EC 3.6.3.44, 3.6.3.1), encoded by ABCB4 or ATP8B1 or ATP8B2 or ABCA1 or ATP10A. PMID 9070263, 11355874, 25947375.
- 1-Eicosatetraenoylglycerophosphocholine (Delta 8, 11, 14, 17), Sn1-Lpc (20:4) [extracellular] -> 1-Eicosatetraenoylglycerophosphocholine (Delta 8, 11, 14, 17), Sn1-Lpc (20:4) [cytosol]. Transport of 1-Eicosatetraenoylglycerophosphocholine (Delta 8, 11, 14, 17), Sn1-Lpc (20:4), Vescicular (EC 3.6.3.44, 3.6.3.1), no gene assigned. PMID 10856719.
- ATP [cytosol] + H2O [cytosol] + 1-Eicosapentenoylglycerophosphocholine (Delta 5, 8, 11, 14, 17), Sn1-Lpc (20:5) [cytosol] -> ADP [cytosol] + H+ [cytosol] + Pi [cytosol] + 1-Eicosapentenoylglycerophosphocholine (Delta 5, 8, 11, 14, 17), Sn1-Lpc (20:5) [extracellular]. Transport of 1-Eicosapentenoylglycerophosphocholine (Delta 5, 8, 11, 14, 17), Sn1-Lpc (20:5) (EC 3.6.3.44, 3.6.3.1), encoded by ABCB4 or ATP8B1 or ATP8B2 or ABCA1 or ATP10A. PMID 9070263, 11355874, 25947375.
- 1-Eicosapentenoylglycerophosphocholine (Delta 5, 8, 11, 14, 17), Sn1-Lpc (20:5) [extracellular] -> 1-Eicosapentenoylglycerophosphocholine (Delta 5, 8, 11, 14, 17), Sn1-Lpc (20:5) [cytosol]. Transport of 1-Eicosapentenoylglycerophosphocholine (Delta 5, 8, 11, 14, 17), Sn1-Lpc (20:5), Vescicular (EC 3.6.3.44, 3.6.3.1), no gene assigned. PMID 10856719.
- ATP [cytosol] + H2O [cytosol] + 1-Docosatetraenoylglycerophosphocholine (Delta 7, 10, 13, 16), Sn1-Lpc (22:4) [cytosol] -> ADP [cytosol] + H+ [cytosol] + Pi [cytosol] + 1-Docosatetraenoylglycerophosphocholine (Delta 7, 10, 13, 16), Sn1-Lpc (22:4) [extracellular]. Transport of 1-Docosatetraenoylglycerophosphocholine (Delta 7, 10, 13, 16), Sn1-Lpc (22:4) (EC 3.6.3.44, 3.6.3.1), encoded by ABCB4 or ATP8B1 or ATP8B2 or ABCA1 or ATP10A. PMID 9070263, 11355874, 25947375.
- 1-Docosatetraenoylglycerophosphocholine (Delta 7, 10, 13, 16), Sn1-Lpc (22:4) [extracellular] -> 1-Docosatetraenoylglycerophosphocholine (Delta 7, 10, 13, 16), Sn1-Lpc (22:4) [cytosol]. Transport of 1-Docosatetraenoylglycerophosphocholine (Delta 7, 10, 13, 16), Sn1-Lpc (22:4), Vescicular (EC 3.6.3.44, 3.6.3.1), no gene assigned. PMID 10856719.
- ATP [cytosol] + H2O [cytosol] + 1-Docosapentenoylglycerophosphocholine (Delta 7, 10, 13, 16, 19), Sn1-Lpc (22:5)-W3 [cytosol] -> ADP [cytosol] + H+ [cytosol] + Pi [cytosol] + 1-Docosapentenoylglycerophosphocholine (Delta 7, 10, 13, 16, 19), Sn1-Lpc (22:5)-W3 [extracellular]. Transport of 1-Docosapentenoylglycerophosphocholine (Delta 7, 10, 13, 16, 19), Sn1-Lpc (22:5)-W3 (EC 3.6.3.44, 3.6.3.1), encoded by ABCB4 or ATP8B1 or ATP8B2 or ABCA1 or ATP10A. PMID 9070263, 11355874, 25947375.
- 1-Docosapentenoylglycerophosphocholine (Delta 7, 10, 13, 16, 19), Sn1-Lpc (22:5)-W3 [extracellular] -> 1-Docosapentenoylglycerophosphocholine (Delta 7, 10, 13, 16, 19), Sn1-Lpc (22:5)-W3 [cytosol]. Transport of 1-Docosapentenoylglycerophosphocholine (Delta 7, 10, 13, 16, 19), Sn1-Lpc (22:5)-W3, Vescicular (EC 3.6.3.44, 3.6.3.1), no gene assigned. PMID 10856719.
- ATP [cytosol] + H2O [cytosol] + 1-Docosapentenoylglycerophosphocholine (Delta 4, 7, 10, 13, 16), Sn1-Lpc (22:5)-W6 [cytosol] -> ADP [cytosol] + H+ [cytosol] + Pi [cytosol] + 1-Docosapentenoylglycerophosphocholine (Delta 4, 7, 10, 13, 16), Sn1-Lpc (22:5)-W6 [extracellular]. Transport of 1-Docosapentenoylglycerophosphocholine (Delta 4, 7, 10, 13, 16), Sn1-Lpc (22:5)-W6 (EC 3.6.3.44, 3.6.3.1), encoded by ABCB4 or ATP8B1 or ATP8B2 or ABCA1 or ATP10A. PMID 9070263, 11355874, 25947375.
- 1-Docosapentenoylglycerophosphocholine (Delta 4, 7, 10, 13, 16), Sn1-Lpc (22:5)-W6 [extracellular] -> 1-Docosapentenoylglycerophosphocholine (Delta 4, 7, 10, 13, 16), Sn1-Lpc (22:5)-W6 [cytosol]. Transport of 1-Docosapentenoylglycerophosphocholine (Delta 4, 7, 10, 13, 16), Sn1-Lpc (22:5)-W6, Vescicular (EC 3.6.3.44, 3.6.3.1), no gene assigned. PMID 10856719.
- ATP [cytosol] + H2O [cytosol] + 1-Lignocericylglycerophosphocholine (24:0), Lysopc A C24 [cytosol] -> ADP [cytosol] + H+ [cytosol] + Pi [cytosol] + 1-Lignocericylglycerophosphocholine (24:0), Lysopc A C24 [extracellular]. Transport of 1-Lignocericylglycerophosphocholine (24:0), Lysopc A C24 (EC 3.6.3.44, 3.6.3.1), encoded by ABCB4 or ATP8B1 or ATP8B2 or ABCA1 or ATP10A. PMID 9070263, 11355874, 25947375.
- 1-Lignocericylglycerophosphocholine (24:0), Lysopc A C24 [extracellular] -> 1-Lignocericylglycerophosphocholine (24:0), Lysopc A C24 [cytosol]. Transport of 1-Lignocericylglycerophosphocholine (24:0), Lysopc A C24, Vescicular (EC 3.6.3.44, 3.6.3.1), no gene assigned. PMID 10856719.
- ATP [cytosol] + H2O [cytosol] + 1-Oleoylglycerophosphocholine (Delta 9) [cytosol] -> ADP [cytosol] + H+ [cytosol] + Pi [cytosol] + 1-Oleoylglycerophosphocholine (Delta 9) [extracellular]. Transport of 1-Oleoylglycerophosphocholine (Delta 9) (EC 3.6.3.44, 3.6.3.1), encoded by ABCB4 or ATP8B1 or ATP8B2 or ABCA1 or ATP10A. PMID 9070263, 11355874, 25947375.
- 1-Oleoylglycerophosphocholine (Delta 9) [extracellular] -> 1-Oleoylglycerophosphocholine (Delta 9) [cytosol]. Transport of 1-Oleoylglycerophosphocholine (Delta 9), Vescicular (EC 3.6.3.44, 3.6.3.1), no gene assigned. PMID 10856719.
- ATP [cytosol] + H2O [cytosol] + 1-Palmitoleoylglycerophosphocholine (Delta 9) [cytosol] -> ADP [cytosol] + H+ [cytosol] + Pi [cytosol] + 1-Palmitoleoylglycerophosphocholine (Delta 9) [extracellular]. Transport of 1-Palmitoleoylglycerophosphocholine (Delta 9) (EC 3.6.3.44, 3.6.3.1), encoded by ABCB4 or ATP8B1 or ATP8B2 or ABCA1 or ATP10A. PMID 9070263, 11355874, 25947375.
- 1-Palmitoleoylglycerophosphocholine (Delta 9) [extracellular] -> 1-Palmitoleoylglycerophosphocholine (Delta 9) [cytosol]. Transport of 1-Palmitoleoylglycerophosphocholine (Delta 9), Vescicular (EC 3.6.3.44, 3.6.3.1), no gene assigned. PMID 10856719.
- ATP [cytosol] + H2O [cytosol] + 1-Stearoylglycerophosphocholine [cytosol] -> ADP [cytosol] + H+ [cytosol] + Pi [cytosol] + 1-Stearoylglycerophosphocholine [extracellular]. Transport of 1-Stearoylglycerophosphocholine (EC 3.6.3.44, 3.6.3.1), encoded by ABCB4 or ATP8B1 or ATP8B2 or ABCA1 or ATP10A. PMID 9070263, 11355874, 25947375.
- 1-Stearoylglycerophosphocholine [extracellular] -> 1-Stearoylglycerophosphocholine [cytosol]. Transport of 1-Stearoylglycerophosphocholine, Vescicular (EC 3.6.3.44, 3.6.3.1), no gene assigned. PMID 10856719.
- ATP [cytosol] + H2O [cytosol] + 1-Didecanoylglycerophosphoethanolamine (C12:0 Pe) [cytosol] -> ADP [cytosol] + H+ [cytosol] + Pi [cytosol] + 1-Didecanoylglycerophosphoethanolamine (C12:0 Pe) [extracellular]. Transport of 1-Didecanoylglycerophosphoethanolamine (C12:0 Pe) (EC 3.6.3.1), encoded by ATP11A or ATP11C. PMID 25947375.
- 1-Didecanoylglycerophosphoethanolamine (C12:0 Pe) [extracellular] -> 1-Didecanoylglycerophosphoethanolamine (C12:0 Pe) [cytosol]. Transport of 1-Didecanoylglycerophosphoethanolamine (C12:0 Pe), Vescicular (EC 3.6.3.44, 3.6.3.1), no gene assigned. PMID 10856719.
- ATP [cytosol] + H2O [cytosol] + 1-Tridecanoylglycerophosphoethanolamine (C13:0 Pe) [cytosol] -> ADP [cytosol] + H+ [cytosol] + Pi [cytosol] + 1-Tridecanoylglycerophosphoethanolamine (C13:0 Pe) [extracellular]. Transport of 1-Tridecanoylglycerophosphoethanolamine (C13:0 Pe) (EC 3.6.3.1), encoded by ATP11A or ATP11C. PMID 25947375.
- 1-Tridecanoylglycerophosphoethanolamine (C13:0 Pe) [extracellular] -> 1-Tridecanoylglycerophosphoethanolamine (C13:0 Pe) [cytosol]. Transport of 1-Tridecanoylglycerophosphoethanolamine (C13:0 Pe), Vescicular (EC 3.6.3.44, 3.6.3.1), no gene assigned. PMID 10856719.
- ATP [cytosol] + H2O [cytosol] + 1-Myristoylglycerophosphoethanolamine (C14:0 Pe) [cytosol] -> ADP [cytosol] + H+ [cytosol] + Pi [cytosol] + 1-Myristoylglycerophosphoethanolamine (C14:0 Pe) [extracellular]. Transport of 1-Myristoylglycerophosphoethanolamine (C14:0 Pe) (EC 3.6.3.1), encoded by ATP11A or ATP11C. PMID 25947375.
- 1-Myristoylglycerophosphoethanolamine (C14:0 Pe) [extracellular] -> 1-Myristoylglycerophosphoethanolamine (C14:0 Pe) [cytosol]. Transport of 1-Myristoylglycerophosphoethanolamine (C14:0 Pe), Vescicular (EC 3.6.3.44, 3.6.3.1), no gene assigned. PMID 10856719.
- ATP [cytosol] + H2O [cytosol] + 1-Pentadecanoylglycerophosphoethanolamine (C15:0 Pe) [cytosol] -> ADP [cytosol] + H+ [cytosol] + Pi [cytosol] + 1-Pentadecanoylglycerophosphoethanolamine (C15:0 Pe) [extracellular]. Transport of 1-Pentadecanoylglycerophosphoethanolamine (C15:0 Pe) (EC 3.6.3.1), encoded by ATP11A or ATP11C. PMID 25947375.
- 1-Pentadecanoylglycerophosphoethanolamine (C15:0 Pe) [extracellular] -> 1-Pentadecanoylglycerophosphoethanolamine (C15:0 Pe) [cytosol]. Transport of 1-Pentadecanoylglycerophosphoethanolamine (C15:0 Pe), Vescicular (EC 3.6.3.44, 3.6.3.1), no gene assigned. PMID 10856719.
- ATP [cytosol] + H2O [cytosol] + 1-Hexadecenoylglycerophosphoethanolamine (C16:1 Pe, Delta 9) [cytosol] -> ADP [cytosol] + H+ [cytosol] + Pi [cytosol] + 1-Hexadecenoylglycerophosphoethanolamine (C16:1 Pe, Delta 9) [extracellular]. Transport of 1-Hexadecenoylglycerophosphoethanolamine (C16:1 Pe, Delta 9) (EC 3.6.3.1), encoded by ATP11A or ATP11C. PMID 25947375.
- 1-Hexadecenoylglycerophosphoethanolamine (C16:1 Pe, Delta 9) [extracellular] -> 1-Hexadecenoylglycerophosphoethanolamine (C16:1 Pe, Delta 9) [cytosol]. Transport of 1-Hexadecenoylglycerophosphoethanolamine (C16:1 Pe, Delta 9), Vescicular (EC 3.6.3.44, 3.6.3.1), no gene assigned. PMID 10856719.
- ATP [cytosol] + H2O [cytosol] + 1-Heptadecanoylglycerophosphoethanolamine (C17:0 Pe) [cytosol] -> ADP [cytosol] + H+ [cytosol] + Pi [cytosol] + 1-Heptadecanoylglycerophosphoethanolamine (C17:0 Pe) [extracellular]. Transport of 1-Heptadecanoylglycerophosphoethanolamine (C17:0 Pe) (EC 3.6.3.1), encoded by ATP11A or ATP11C. PMID 25947375.
- 1-Heptadecanoylglycerophosphoethanolamine (C17:0 Pe) [extracellular] -> 1-Heptadecanoylglycerophosphoethanolamine (C17:0 Pe) [cytosol]. Transport of 1-Heptadecanoylglycerophosphoethanolamine (C17:0 Pe), Vescicular (EC 3.6.3.44, 3.6.3.1), no gene assigned. PMID 10856719.
- ATP [cytosol] + H2O [cytosol] + 1-Eicosatrienoylglycerophosphoethanolamine (Delta 11, 14, 17), Lpe (20:3) [cytosol] -> ADP [cytosol] + H+ [cytosol] + Pi [cytosol] + 1-Eicosatrienoylglycerophosphoethanolamine (Delta 11, 14, 17), Lpe (20:3) [extracellular]. 1-Eicosatrienoylglycerophosphoethanolamine (Delta 11, 14, 17), Lpe (20:3) (EC 3.6.3.1), encoded by ATP11A or ATP11C. PMID 25947375.
- 1-Eicosatrienoylglycerophosphoethanolamine (Delta 11, 14, 17), Lpe (20:3) [extracellular] -> 1-Eicosatrienoylglycerophosphoethanolamine (Delta 11, 14, 17), Lpe (20:3) [cytosol]. 1-Eicosatrienoylglycerophosphoethanolamine (Delta 11, 14, 17), Lpe (20:3), Vescicular (EC 3.6.3.44, 3.6.3.1), no gene assigned. PMID 10856719.
- ATP [cytosol] + H2O [cytosol] + 1-Docosahexenoylglyceroethanolamine (Delta 4, 7, 10, 13, 16, 19), Lpe (22:6) [cytosol] -> ADP [cytosol] + H+ [cytosol] + Pi [cytosol] + 1-Docosahexenoylglyceroethanolamine (Delta 4, 7, 10, 13, 16, 19), Lpe (22:6) [extracellular]. Transport of 1-Docosahexenoylglyceroethanolamine (Delta 4, 7, 10, 13, 16, 19), Lpe (22:6) (EC 3.6.3.1), encoded by ATP11A or ATP11C. PMID 25947375.
- 1-Docosahexenoylglyceroethanolamine (Delta 4, 7, 10, 13, 16, 19), Lpe (22:6) [extracellular] -> 1-Docosahexenoylglyceroethanolamine (Delta 4, 7, 10, 13, 16, 19), Lpe (22:6) [cytosol]. Transport of 1-Docosahexenoylglyceroethanolamine (Delta 4, 7, 10, 13, 16, 19), Lpe (22:6), Vescicular (EC 3.6.3.44, 3.6.3.1), no gene assigned. PMID 10856719.
- ATP [cytosol] + H2O [cytosol] + 2-Linoleoylglycerophosphoethanolamine [cytosol] -> ADP [cytosol] + H+ [cytosol] + Pi [cytosol] + 2-Linoleoylglycerophosphoethanolamine [extracellular]. Transport of 2-Linoleoylglycerophosphoethanolamine (EC 3.6.3.1), encoded by ATP11A or ATP11C. PMID 25947375.
- 2-Linoleoylglycerophosphoethanolamine [extracellular] -> 2-Linoleoylglycerophosphoethanolamine [cytosol]. Transport of 2-Linoleoylglycerophosphoethanolamine, Vescicular (EC 3.6.3.44, 3.6.3.1), no gene assigned. PMID 10856719.
- ATP [cytosol] + H2O [cytosol] + 1-Arachidonoyl-Sn-Glycero-3-Phosphoethanolamine [cytosol] -> ADP [cytosol] + H+ [cytosol] + Pi [cytosol] + 1-Arachidonoyl-Sn-Glycero-3-Phosphoethanolamine [extracellular]. Transport of 1-Arachidonoyl-Sn-Glycero-3-Phosphoethanolamine (EC 3.6.3.1), encoded by ATP11A or ATP11C. PMID 25947375.
- 1-Arachidonoyl-Sn-Glycero-3-Phosphoethanolamine [extracellular] -> 1-Arachidonoyl-Sn-Glycero-3-Phosphoethanolamine [cytosol]. Transport of 1-Arachidonoyl-Sn-Glycero-3-Phosphoethanolamine, Vescicular (EC 3.6.3.44, 3.6.3.1), no gene assigned. PMID 10856719.
- ATP [cytosol] + H2O [cytosol] + 1-Dihomo-Linolenoylglycerophosphoethanolamine (20:3, Delta 8, 11, 14) [cytosol] -> ADP [cytosol] + H+ [cytosol] + Pi [cytosol] + 1-Dihomo-Linolenoylglycerophosphoethanolamine (20:3, Delta 8, 11, 14) [extracellular]. Transport of 1-Dihomo-Linolenoylglycerophosphoethanolamine (20:3, Delta 8, 11, 14) (EC 3.6.3.1), encoded by ATP11A or ATP11C. PMID 25947375.
- 1-Dihomo-Linolenoylglycerophosphoethanolamine (20:3, Delta 8, 11, 14) [extracellular] -> 1-Dihomo-Linolenoylglycerophosphoethanolamine (20:3, Delta 8, 11, 14) [cytosol]. Transport of 1-Dihomo-Linolenoylglycerophosphoethanolamine (20:3, Delta 8, 11, 14), Vescicular (EC 3.6.3.44, 3.6.3.1), no gene assigned. PMID 10856719.
- ATP [cytosol] + H2O [cytosol] + 1-Linoleoylglycerophosphoethanolamine (Delta 9,12) [cytosol] -> ADP [cytosol] + H+ [cytosol] + Pi [cytosol] + 1-Linoleoylglycerophosphoethanolamine (Delta 9,12) [extracellular]. Transport of 1-Linoleoylglycerophosphoethanolamine (Delta 9, 12) (EC 3.6.3.1), encoded by ATP11A or ATP11C. PMID 25947375.
- 1-Linoleoylglycerophosphoethanolamine (Delta 9,12) [extracellular] -> 1-Linoleoylglycerophosphoethanolamine (Delta 9,12) [cytosol]. Transport of 1-Linoleoylglycerophosphoethanolamine (Delta 9, 12), Vescicular (EC 3.6.3.44, 3.6.3.1), no gene assigned. PMID 10856719.
- ATP [cytosol] + H2O [cytosol] + 1-Palmitoylglycerophosphoethanolamine [cytosol] -> ADP [cytosol] + H+ [cytosol] + Pi [cytosol] + 1-Palmitoylglycerophosphoethanolamine [extracellular]. Transport of 1-Palmitoylglycerophosphoethanolamine (EC 3.6.3.1), encoded by ATP11A or ATP11C. PMID 25947375.
- 1-Palmitoylglycerophosphoethanolamine [extracellular] -> 1-Palmitoylglycerophosphoethanolamine [cytosol]. Transport of 1-Palmitoylglycerophosphoethanolamine, Vescicular (EC 3.6.3.1), no gene assigned. PMID 10856719.
- ATP [cytosol] + H2O [cytosol] + 1-Oleoylglycerophosphoethanolamine (Delta 9) [cytosol] -> ADP [cytosol] + H+ [cytosol] + Pi [cytosol] + 1-Oleoylglycerophosphoethanolamine (Delta 9) [extracellular]. Transport of 1-Oleoylglycerophosphoethanolamine (Delta 9) (EC 3.6.3.1), encoded by ATP11A or ATP11C. PMID 25947375.
- 1-Oleoylglycerophosphoethanolamine (Delta 9) [extracellular] -> 1-Oleoylglycerophosphoethanolamine (Delta 9) [cytosol]. Transport of 1-Oleoylglycerophosphoethanolamine (Delta 9), Vescicular (EC 3.6.3.1), no gene assigned. PMID 10856719.
- ATP [cytosol] + H2O [cytosol] + 1-Palmitoylglycerophosphocholine [cytosol] -> ADP [cytosol] + H+ [cytosol] + Pi [cytosol] + 1-Palmitoylglycerophosphocholine [extracellular]. Transport of 1-Palmitoylglycerophosphocholine (EC 3.6.3.44, 3.6.3.1), encoded by ABCB4 or ATP8B1 or ATP8B2 or ABCA1 or ATP10A. PMID 9070263, 11355874, 25947375.
- 1-Palmitoylglycerophosphocholine [extracellular] -> 1-Palmitoylglycerophosphocholine [cytosol]. Transport of 1-Palmitoylglycerophosphocholine, Vescicular (EC 3.6.3.44, 3.6.3.1), no gene assigned. PMID 10856719.
- ATP [cytosol] + H2O [cytosol] + 1-Stearoylglycerophosphoethanolamine [cytosol] -> ADP [cytosol] + H+ [cytosol] + Pi [cytosol] + 1-Stearoylglycerophosphoethanolamine [extracellular]. Transport of 1-Stearoylglycerophosphoethanolamine (EC 3.6.3.1), encoded by ATP11A or ATP11C. PMID 25947375.
- 1-Stearoylglycerophosphoethanolamine [extracellular] -> 1-Stearoylglycerophosphoethanolamine [cytosol]. Transport of 1-Stearoylglycerophosphoethanolamine, Vescicular (EC 3.6.3.1), no gene assigned. PMID 10856719.
- ATP [cytosol] + H2O [cytosol] + Sm (D18:0/24:1), Sphingomyelin [cytosol] -> ADP [cytosol] + H+ [cytosol] + Pi [cytosol] + Sm (D18:0/24:1), Sphingomyelin [extracellular]. Transport of Sphingomyelin (D18:0/24:1), Active Transport (EC 3.6.3.44), encoded by ABCB1 or ABCC1.
- Sm (D18:0/24:1), Sphingomyelin [extracellular] -> Sm (D18:0/24:1), Sphingomyelin [cytosol]. Transport of Sphingomyelin (D18:0/24:1) Vescicular Transport (EC 3.6.3.1), no gene assigned. PMID 11581500, 10856719.
- ATP [cytosol] + H2O [cytosol] + Sm (D18:1/14:0), Sphingomyelin [cytosol] -> ADP [cytosol] + H+ [cytosol] + Pi [cytosol] + Sm (D18:1/14:0), Sphingomyelin [extracellular]. Transport of Sphingomyelin (D18:1/14:0), Active Transport (EC 3.6.3.44), encoded by ABCB1 or ABCC1.
- Sm (D18:1/14:0), Sphingomyelin [extracellular] -> Sm (D18:1/14:0), Sphingomyelin [cytosol]. Transport of Sphingomyelin (D18:1/14:0), Vescicular Transport (EC 3.6.3.1), no gene assigned. PMID 11581500, 10856719.
- ATP [cytosol] + H2O [cytosol] + Sm (D18:1/15:0), Sphingomyelin [cytosol] -> ADP [cytosol] + H+ [cytosol] + Pi [cytosol] + Sm (D18:1/15:0), Sphingomyelin [extracellular]. Transport of Sphingomyelin (D18:1/15:0), Active Transport (EC 3.6.3.44), encoded by ABCB1 or ABCC1.
- Sm (D18:1/15:0), Sphingomyelin [extracellular] -> Sm (D18:1/15:0), Sphingomyelin [cytosol]. Transport of Sphingomyelin (D18:1/15:0), Vescicular Transport (EC 3.6.3.1), no gene assigned. PMID 11581500, 10856719.
- ATP [cytosol] + H2O [cytosol] + Sm (D18:1/16:0), Sphingomyelin [cytosol] -> ADP [cytosol] + H+ [cytosol] + Pi [cytosol] + Sm (D18:1/16:0), Sphingomyelin [extracellular]. Transport of Sphingomyelin (D18:1/16:0), Active Transport (EC 3.6.3.44), encoded by ABCB1 or ABCC1.
- Sm (D18:1/16:0), Sphingomyelin [extracellular] -> Sm (D18:1/16:0), Sphingomyelin [cytosol]. Transport of Sphingomyelin (D18:1/16:0), Vescicular Transport (EC 3.6.3.1), no gene assigned. PMID 11581500, 10856719.
- ATP [cytosol] + H2O [cytosol] + Sm (D18:1/16:1), Sphingomyelin [cytosol] -> ADP [cytosol] + H+ [cytosol] + Pi [cytosol] + Sm (D18:1/16:1), Sphingomyelin [extracellular]. Transport of Sphingomyelin (D18:1/16:1), Active Transport (EC 3.6.3.44), encoded by ABCB1 or ABCC1.
- Sm (D18:1/16:1), Sphingomyelin [extracellular] -> Sm (D18:1/16:1), Sphingomyelin [cytosol]. Transport of Sphingomyelin (D18:1/16:1), Vescicular Transport (EC 3.6.3.1), no gene assigned. PMID 11581500, 10856719.
- ATP [cytosol] + H2O [cytosol] + Sm (D18:1/17:0), Sphingomyelin [cytosol] -> ADP [cytosol] + H+ [cytosol] + Pi [cytosol] + Sm (D18:1/17:0), Sphingomyelin [extracellular]. Transport of Sphingomyelin (D18:1/17:0), Active (EC 3.6.3.44), encoded by ABCB1 or ABCC1.
- Sm (D18:1/17:0), Sphingomyelin [extracellular] -> Sm (D18:1/17:0), Sphingomyelin [cytosol]. Transport of Sphingomyelin (D18:1/17:0), Vescicular (EC 3.6.3.1), no gene assigned. PMID 11581500, 10856719.
- ATP [cytosol] + H2O [cytosol] + Sm (D18:1/18:0), Sphingomyelin [cytosol] -> ADP [cytosol] + H+ [cytosol] + Pi [cytosol] + Sm (D18:1/18:0), Sphingomyelin [extracellular]. Transport of Sphingomyelin (D18:1/18:0), Active (EC 3.6.3.44), encoded by ABCB1 or ABCC1.
- Sm (D18:1/18:0), Sphingomyelin [extracellular] -> Sm (D18:1/18:0), Sphingomyelin [cytosol]. Transport of Sphingomyelin (D18:1/18:0), Vescicular, no gene assigned. PMID 11581500, 10856719.
- ATP [cytosol] + H2O [cytosol] + Sm (D18:1/18:1), Sphingomyelin [cytosol] -> ADP [cytosol] + H+ [cytosol] + Pi [cytosol] + Sm (D18:1/18:1), Sphingomyelin [extracellular]. Transport of Sphingomyelin (D18:1/18:1), Active (EC 3.6.3.44), encoded by ABCB1 or ABCC1.
- Sm (D18:1/18:1), Sphingomyelin [extracellular] -> Sm (D18:1/18:1), Sphingomyelin [cytosol]. Transport of Sphingomyelin (D18:1/18:1), Vescicular, no gene assigned. PMID 11581500, 10856719.
- ATP [cytosol] + H2O [cytosol] + Sm (D18:1/20:0), Sphingomyelin [cytosol] -> ADP [cytosol] + H+ [cytosol] + Pi [cytosol] + Sm (D18:1/20:0), Sphingomyelin [extracellular]. Transport of Sphingomyelin (D18:1/20:0), Active (EC 3.6.3.44), encoded by ABCB1 or ABCC1.
- Sm (D18:1/20:0), Sphingomyelin [extracellular] -> Sm (D18:1/20:0), Sphingomyelin [cytosol]. Transport of Sphingomyelin (D18:1/20:0), Vescicular, no gene assigned. PMID 11581500, 10856719.
- ATP [cytosol] + H2O [cytosol] + Sm (D18:1/20:1), Sphingomyelin [cytosol] -> ADP [cytosol] + H+ [cytosol] + Pi [cytosol] + Sm (D18:1/20:1), Sphingomyelin [extracellular]. Transport of Sphingomyelin (D18:1/20:1), Active (EC 3.6.3.44), encoded by ABCB1 or ABCC1.
- Sm (D18:1/20:1), Sphingomyelin [extracellular] -> Sm (D18:1/20:1), Sphingomyelin [cytosol]. Transport of Sphingomyelin (D18:1/20:1), Vescicular, no gene assigned. PMID 11581500, 10856719.
- ATP [cytosol] + H2O [cytosol] + Sm (D18:1/21:0), Sphingomyelin [cytosol] -> ADP [cytosol] + H+ [cytosol] + Pi [cytosol] + Sm (D18:1/21:0), Sphingomyelin [extracellular]. Transport of Sphingomyelin (D18:1/21:0), Active (EC 3.6.3.44), encoded by ABCB1 or ABCC1.
- Sm (D18:1/21:0), Sphingomyelin [extracellular] -> Sm (D18:1/21:0), Sphingomyelin [cytosol]. Transport of Sphingomyelin (D18:1/21:0), Vescicular, no gene assigned. PMID 11581500, 10856719.
- ATP [cytosol] + H2O [cytosol] + Sm (D18:1/22:0), Sphingomyelin [cytosol] -> ADP [cytosol] + H+ [cytosol] + Pi [cytosol] + Sm (D18:1/22:0), Sphingomyelin [extracellular]. Transport of Sphingomyelin (D18:1/22:0), Active Transport (EC 3.6.3.44), encoded by ABCB1 or ABCC1.
- Sm (D18:1/22:0), Sphingomyelin [extracellular] -> Sm (D18:1/22:0), Sphingomyelin [cytosol]. Transport of Sphingomyelin (D18:1/22:0), Vescicular Transport, no gene assigned. PMID 11581500, 10856719.
- ATP [cytosol] + H2O [cytosol] + Sm (D18:1/22:1), Sphingomyelin [cytosol] -> ADP [cytosol] + H+ [cytosol] + Pi [cytosol] + Sm (D18:1/22:1), Sphingomyelin [extracellular]. Transport of Sphingomyelin (D18:1/22:1), Active (EC 3.6.3.44), encoded by ABCB1 or ABCC1.
- Sm (D18:1/22:1), Sphingomyelin [extracellular] -> Sm (D18:1/22:1), Sphingomyelin [cytosol]. Transport of Sphingomyelin (D18:1/22:1), Vescicular, no gene assigned. PMID 11581500, 10856719.
- ATP [cytosol] + H2O [cytosol] + Sm (D18:1/23:0), Sphingomyelin [cytosol] -> ADP [cytosol] + H+ [cytosol] + Pi [cytosol] + Sm (D18:1/23:0), Sphingomyelin [extracellular]. Transport of Sphingomyelin (D18:1/23:0), Active (EC 3.6.3.44), encoded by ABCB1 or ABCC1.
- Sm (D18:1/23:0), Sphingomyelin [extracellular] -> Sm (D18:1/23:0), Sphingomyelin [cytosol]. Transport of Sphingomyelin (D18:1/23:0), Vescicular, no gene assigned. PMID 11581500, 10856719.
- ATP [cytosol] + H2O [cytosol] + Sm (D18:0/24:0), Sphingomyelin [cytosol] -> ADP [cytosol] + H+ [cytosol] + Pi [cytosol] + Sm (D18:0/24:0), Sphingomyelin [extracellular]. Transport of Sphingomyelin (D18:0/24:0), Active Transport (EC 3.6.3.44), encoded by ABCB1 or ABCC1.
- Sm (D18:0/24:0), Sphingomyelin [extracellular] -> Sm (D18:0/24:0), Sphingomyelin [cytosol]. Transport of Sphingomyelin (D18:0/24:0), Vescicular Transport, no gene assigned. PMID 11581500, 10856719.
- ATP [cytosol] + H2O [cytosol] + Sm (D18:0/25:0), Sphingomyelin [cytosol] -> ADP [cytosol] + H+ [cytosol] + Pi [cytosol] + Sm (D18:0/25:0), Sphingomyelin [extracellular]. Transport of Sphingomyelin (D18:0/25:0), Active Transport (EC 3.6.3.44), encoded by ABCB1 or ABCC1.
- Sm (D18:0/25:0), Sphingomyelin [extracellular] -> Sm (D18:0/25:0), Sphingomyelin [cytosol]. Transport of Sphingomyelin (D18:0/25:0), Vescicular Transport, no gene assigned. PMID 11581500, 10856719.
- 2-Hydroxy-Isocaproate [extracellular] -> 2-Hydroxy-Isocaproate [cytosol]. Transport of 2-Hydroxy-Isocaproate, Extracellular, Uptake (EC 3.6.3.44), no gene assigned.
- 2-Hydroxy-Isocaproate [cytosol] -> 2-Hydroxy-Isocaproate [extracellular]. Transport of 2-Hydroxy-Isocaproate, Extracellular, Secretion, no gene assigned.
- calcitriol [extracellular] -> calcitriol [cytosol]. Transport As Vitamin D, encoded by NPC1L1 or SCARB1 or CD36.
- calcitriol [cytosol] -> calcitriol [extracellular]. Assumed Passive Diffusion into Extracellular Space, no gene assigned.
- apoB100 [cytosol] -> apoB100 [extracellular]. Transport of Apo B, Extracellular, no gene assigned.
- apoB100 [extracellular] -> apoB100 [cytosol]. Transport of Apo B, Extracellular, no gene assigned.

Subsystem: Transport reactions